NAD de novo biosynthesis III in Megasphaera sp. MJR8396C
Subsystem of 2775506928_genes (wtscott31/megasphaera-mjr8396c-gem), a genome-scale metabolic model of Megasphaera sp. MJR8396C. It holds 6 reactions and 3 genes.

- ATP + Nicotinamide ribonucleotide ⇌ PPi + NAD in the cytosol. ATP:nicotinamide-nucleotide adenylyltransferase (EC 2.7.7.18), no gene assigned.
- Iminoaspartate + Glycerone-phosphate → 2 H2O + Phosphate + Quinolinate in the cytosol. glycerone phosphate:iminosuccinate alkyltransferase (cyclizing) (EC 2.5.1.72), encoded by 2776381623.
- H+ + PRPP + Quinolinate → PPi + CO2 + Nicotinate ribonucleotide in the cytosol. Nicotinate-nucleotide:pyrophosphate phosphoribosyltransferase (carboxylating) (EC 2.4.2.19), encoded by 2776381625.
- ATP + Nicotinate ribonucleotide ⇌ PPi + Deamido-NAD in the cytosol. ATP:nicotinamide-nucleotide adenylyltransferase (EC 2.7.7.18), no gene assigned.
- NH3 + ATP + Deamido-NAD → PPi + 2 H+ + NAD + AMP in the cytosol. deamido-NAD+:ammonia ligase (AMP-forming) (EC 6.3.5.1), encoded by 2776381663.
- H2O + ATP + L-Glutamine + Deamido-NAD → PPi + 2 H+ + NAD + AMP + L-Glutamate in the cytosol. Deamido-NAD+:L-glutamine amido-ligase (AMP-forming) (EC 6.3.5.1), encoded by 2776381663.